One carbon pool by folate in an organism or community that the file does not name
Subsystem of allOutput (diCenzo-GC/S_meliloti_pSymA_swapping), a genome-scale metabolic model of an organism or community that the file does not name. It holds 9 reactions and 13 genes.
The model file names no subsystems; reactions are grouped by the subsystem or pathway that their identifiers have in BiGG, VMH, KEGG or MetaCyc, so a group may be only a fragment of its pathway.

1. 5-methyltetrahydrofolate:NADP+ oxidoreductase (rxn00910_c0), EC 1.5.1.20
   NADP + 5-Methyltetrahydrofolate ⇌ NADPH + 5-10-Methylenetetrahydrofolate + H+  (cytosol)
   Genes: Annotated_BL225C.CDS.9154 or Annotated_BL225C.CDS.8932

2. 5,10-methylenetetrahydrofolate:NADP+ oxidoreductase (rxn00907_c0), EC 1.5.1.5
   NADP + 5-10-Methylenetetrahydrofolate ⇌ NADPH + 5-10-Methenyltetrahydrofolate  (cytosol)
   Genes: (Annotated_BL225C.CDS.7445 or Annotated_BL225C.CDS.10323) and (Annotated_BL225C.CDS.7445 or Annotated_BL225C.CDS.10323)

3. 5,10-Methenyltetrahydrofolate 5-hydrolase(decyclizing) (rxn01211_c0), EC 3.5.4.9
   H2O + 5-10-Methenyltetrahydrofolate ⇌ H+ + 10-Formyltetrahydrofolate  (cytosol)
   Genes: ((Annotated_BL225C.CDS.7445 or Annotated_BL225C.CDS.10323) and (Annotated_BL225C.CDS.7445 or Annotated_BL225C.CDS.10323)) or Annotated_BL225C.CDS.9346

4. L-Methionyl-tRNA formyltransferase (rxn06538), EC 2.1.2.9
   L-Methionyl-tRNA + 10-Formyltetrahydrofolate → Tetrahydrofolate + N-Formylmethionyl-tRNA  (cytosol)
   Genes: Annotated_BL225C.CDS.7201

5. 5,6,7,8-Tetrahydrofolate:NADP+ oxidoreductase (rxn00686_c0), EC 1.5.1.3
   NADP + Tetrahydrofolate ⇌ NADPH + H+ + Dihydrofolate  (cytosol)
   Genes: (Annotated_BL225C.CDS.11735 or Annotated_BL225C.CDS.8950 or Annotated_BL225C.CDS.2092 or Annotated_BL225C.CDS.9577) or Annotated_BL225C.CDS.7938

6. Dihydrofolate:NADP+ oxidoreductase (rxn01602_c0), EC 1.5.1.3
   NADP + Dihydrofolate ⇌ NADPH + Folate + H+  (cytosol)
   Genes: (Annotated_BL225C.CDS.11735 or Annotated_BL225C.CDS.8950 or Annotated_BL225C.CDS.2092 or Annotated_BL225C.CDS.9577) or Annotated_BL225C.CDS.7938

7. Formate:tetrahydrofolate ligase (ADP-forming) (rxn00690_c0), EC 6.3.4.3
   Tetrahydrofolate + ATP + Formate ⇌ Phosphate + ADP + 10-Formyltetrahydrofolate  (cytosol)
   Genes: Annotated_BL225C.CDS.9346

8. 5-methyltetrahydrofolate:NAD+ oxidoreductase (rxn04954_c0), EC 1.5.1.20
   NAD + 5-Methyltetrahydrofolate ⇌ NADH + 5-10-Methylenetetrahydrofolate + H+  (cytosol)
   Genes: Annotated_BL225C.CDS.9154 or Annotated_BL225C.CDS.8932

9. 5-Formyltetrahydrofolate cyclo-ligase (ADP-forming) (rxn01653_c0), EC 6.3.3.2
   ATP + 5-Formyltetrahydrofolate → Phosphate + ADP + 5-10-Methenyltetrahydrofolate  (cytosol)
   Genes: Annotated_BL225C.CDS.9722 or Annotated_BL225C.CDS.10317

Genes: Annotated_BL225C.CDS.7201, Annotated_BL225C.CDS.11735, Annotated_BL225C.CDS.8950, Annotated_BL225C.CDS.2092, Annotated_BL225C.CDS.9577, Annotated_BL225C.CDS.7938, Annotated_BL225C.CDS.9346, Annotated_BL225C.CDS.7445, Annotated_BL225C.CDS.10323, Annotated_BL225C.CDS.9154, Annotated_BL225C.CDS.8932, Annotated_BL225C.CDS.9722, Annotated_BL225C.CDS.10317